Path2Models BMID000000140559: Starch and sucrose metabolism
Organism: Gordonia bronchialis (strain ATCC 25592 / DSM 43247 / JCM 3198 / NCTC 10667)
26 reactions and 30 genes.
The model assigns no subsystems; reactions are grouped by the KEGG pathway of their KEGG reaction, so a group may be only a fragment of its pathway. Arrows are two-way because the pipeline did not curate directions.

reaction | equation | compartment | EC | gene rule | PMID
alpha-D-Glucose 6-phosphate ketol-isomerase | beta-D-fructofuranose 6-phosphate(2-) <=> alpha-D-glucose 6-phosphate(2-) | intracellular | 5.3.1.9 | Gbro_1334 or MetaCyc_GHJF_1350_MONOMER | -
alpha-D-Glucose 1-phosphate 1,6-phosphomutase | alpha-D-glucose 6-phosphate(2-) <=> alpha-D-glucose 1-phosphate(2-) | intracellular | 5.4.2.10, 5.4.2.2, 5.4.2.5, 5.4.2.6, 5.4.2.8 | Gbro_3442 or MetaCyc_GHJF_3481_MONOMER | -
UTP:alpha-D-glucose-1-phosphate uridylyltransferase | H(+) + diphosphate(3-) + UDP-D-glucose(2-) <=> H(+) + UTP (3-) + alpha-D-glucose 1-phosphate(2-) | intracellular | 2.7.7.9 | Gbro_1413 | -
ATP:alpha-D-glucose-1-phosphate adenylyltransferase | H(+) + ATP + alpha-D-glucose 1-phosphate(2-) <=> diphosphate(3-) + ADP-D-glucose | intracellular | 2.7.7.27 | Gbro_2700 or Gbro_3305 or MetaCyc_GHJF_3343_MONOMER | -
ADP-glucose:1,4-alpha-D-glucan 4-alpha-D-glucosyltransferase | linear maltodextrin + ADP <=> ADP-D-glucose + linear maltodextrin | intracellular | 2.4.1.21 | Gbro_3306 | -
UDP-glucose:glycogen 4-alpha-D-glucosyltransferase | UDP + linear maltodextrin <=> UDP-D-glucose(2-) + linear maltodextrin | intracellular | 2.4.1.11 | Gbro_3263 | -
1,4-alpha-D-Glucan:1,4-alpha-D-glucan 6-alpha-D-(1,4-alpha-D-glucano)-transferase | linear maltodextrin <=> starch | intracellular | 2.4.1.18 | Gbro_1955 or Gbro_3262 | -
1,4-alpha-D-Glucan:orthophosphate alpha-D-glucosyltransferase | linear maltodextrin + alpha-D-glucose 1-phosphate(2-) <=> starch + phosphate | intracellular | 2.4.1.1 | Gbro_2460 | -
R09995 | alpha,alpha-trehalose <=> starch | intracellular | - | Gbro_2978 or Gbro_2979 or Gbro_2989 | -
1,4-alpha-D-Glucan:1,4-alpha-D-glucan 4-alpha-D-glycosyltransferase | maltose <=> D-glucopyranose + linear maltodextrin | intracellular | 2.4.1.25 | Gbro_3533 or Gbro_2030 | -
alpha-maltose 1-phosphate:(1->4)-alpha-D-glucan 4-alpha-D-maltosyltransferase | linear maltodextrin + phosphate <=> alpha-maltose 1-phosphate + linear maltodextrin | intracellular | 2.4.99.16 | Gbro_1956 | -
UDP-glucose:NAD+ 6-oxidoreductase | H2O + UDP-D-glucose(2-) + 2 NAD(+) <=> 3 H(+) + 2 NADH(2-) + UDP-alpha-D-glucuronate(3-) | intracellular | 1.1.1.22 | Gbro_4346 or MetaCyc_GHJF_4387_MONOMER | -
UDPglucose:D-glucose-6-phosphate 1-alpha-D-glucosyltransferase | H(+) + UDP + alpha,alpha-trehalose 6-phosphate(2-) <=> alpha-D-glucose 6-phosphate(2-) + UDP-D-glucose(2-) | intracellular | 2.4.1.15 | Gbro_0808 or MetaCyc_GHJF_815_MONOMER | -
ATP:alpha-D-glucose 6-phosphotransferase | H(+) + alpha-D-glucose 6-phosphate(2-) + ADP <=> ATP + alpha-D-glucose | intracellular | 2.7.1.1, 2.7.1.2 | Gbro_3041 or Gbro_2246 | -
sucrose alpha-glucohydrolase | sucrose + H2O <=> beta-D-fructofuranose + alpha-D-glucose | intracellular | 3.2.1.20, 3.2.1.21, 3.2.1.22, 3.2.1.26, 3.2.1.48 | Gbro_2030 | -
D-Glucoside glucohydrolase | H2O + D-glucoside <=> a primary alcohol + alpha-D-glucose | intracellular | 3.2.1.21 | Gbro_1456 | -
maltose glucohydrolase | maltose + H2O <=> 2 alpha-D-glucose | intracellular | 3.2.1.20 | Gbro_2030 or Gbro_3533 | -
alpha-D-Glucose 6-phosphate phosphohydrolase | H2O + alpha-D-glucose 6-phosphate(2-) <=> phosphate + alpha-D-glucose | intracellular | 3.1.3.9 | Gbro_2246 or Gbro_3041 | -
ATP:D-fructose 6-phosphotransferase | H(+) + ADP + beta-D-fructofuranose 6-phosphate(2-) <=> beta-D-fructofuranose + ATP | intracellular | 2.7.1.1, 2.7.1.4 | Gbro_1269 | -
sucrose:phosphate alpha-D-glucosyltransferase | sucrose + phosphate <=> beta-D-fructofuranose + alpha-D-glucose 1-phosphate(2-) | intracellular | 2.4.1.7 | - | -
CTP:alpha-D-glucose-1-phosphate cytidylyltransferase | H(+) + diphosphate(3-) + CDP-D-glucose(2-) <=> H(+) + CTP(3-) + alpha-D-glucose 1-phosphate(2-) | intracellular | 2.7.7.33 | - | -
3-phospho-D-glyceroyl-phosphate:alpha-D-glucose-1-phosphate 6-phosphotransferase | H(+) + 3-phospho-D-glycerate + alpha-D-glucose 1,6-bisphosphate(4-) <=> 3-phosphonato-D-glyceroyl phosphate(4-) + alpha-D-glucose 1-phosphate(2-) | intracellular | 2.7.1.106 | MetaCyc_GHJF_2531_MONOMER | -
Trehalose-6-phosphate phosphohydrolase | H2O + alpha,alpha-trehalose 6-phosphate(2-) <=> alpha,alpha-trehalose + phosphate | intracellular | 3.1.3.12 | MetaCyc_GHJF_814_MONOMER | -
1,4-beta-D-Glucan glucohydrolase | H2O + Cellulose <=> beta-D-glucose + Cellulose | intracellular | 3.2.1.21 | Gbro_1456 | -
cellobiose glucohydrolase | H2O + cellobiose <=> 2 beta-D-glucose | intracellular | 3.2.1.21 | Gbro_1456 | -
1,4-(1,3;1,4)-beta-D-Glucan 4-glucanohydrolase | H2O + Cellulose <=> cellobiose + Cellulose | intracellular | 3.2.1.4, 3.2.1.91 | Gbro_1070 | -